Acarbose and validamycin biosynthesis - Francisella tularensis subsp. novicida F6168
KEGG pathway ftd00525
Organism: Francisella tularensis subsp. novicida F6168 (Prokaryotes > Bacteria > other Gammaproteobacteria > Francisella)
Projected from a reference pathway through KEGG orthologs, so not all of it need apply to this organism.
Class: Metabolism > Biosynthesis of other secondary metabolites

## Reactions
* D-Glucose 1-phosphate => dTDP-glucose. dTTP + D-Glucose 1-phosphate <=> Diphosphate + dTDP-glucose (R02328, EC 2.7.7.24). Catalysed by glucose-1-phosphate thymidylyltransferase: rfbA (AS84_1089).
* dTDP-glucose => dTDP-4-oxo-6-deoxy-D-glucose. dTDP-glucose <=> dTDP-4-oxo-6-deoxy-D-glucose + H2O (R06513, EC 4.2.1.46). Catalysed by dTDP-glucose 4,6-dehydratase: rfbB (AS84_1091).
